One subsystem of 1033741.6 (emmamglass/ProbioticsAndWomensHealth), a genome-scale metabolic model of Microvirga massiliensis: 5 reactions and 12 genes.
The model file names no subsystems; reactions are grouped by the subsystem or pathway that their identifiers have in BiGG, VMH, KEGG or MetaCyc, so a group may be only a fragment of its pathway.
Gene identifiers with a prefix, such as brn:D1F64_08805, appear to be sequence matches in KEGG and can belong to other species.

1. Biotin:CoA ligase (AMP-forming), EC 6.2.1.11, 6.3.4.10, 6.3.4.11
   BIOT + ATP -> Biotinyl-5-AMP + PPi  (cytosol)
   Genes: brn:D1F64_08805 or miv:C4E04_09330 or thi:THI_0754 or wci:WS105_0555

2. Biotinyl-5'-AMP:apo-[carboxylase] ligase (AMP-forming), EC 6.3.4.10, 6.3.4.11, 6.3.4.15
   Apo-[carboxylase] + Biotinyl-5-AMP <-> Holo-[carboxylase] + AMP + 2 H+  (cytosol)
   Genes: brn:D1F64_08805 or miv:C4E04_09330 or thi:THI_0754 or wci:WS105_0555

3. 7,8-Diaminononanoate:carbon-dioxide cyclo-ligase, EC 6.3.3.3
   7-8-Diaminononanoate + ATP + CO2 -> Dethiobiotin + ADP + Phosphate + 3 H+  (cytosol)
   Genes: sgl:SG1466

4. Pimelyl-[Acyl-Carrier Protein] Methyl Ester Hydrolase, EC 3.1.1.85
   O-[S-(6-methoxycarbonylhexanoyl)pantetheine-4'-phosphoryl]-L-serine(1-) residue + H2O <-> 7-Hydroxy-7-oxoheptanoyl-[acyl-carrier protein] + Methanol  (cytosol)
   Genes: ppd:Ppro_2092 or siw:GH266_17600

5. S-Adenosyl-L-Methionine:Malonyl-Coa O-Methyltransferase, EC 2.1.1.197
   Malonyl-CoA + S-Adenosyl-L-methionine <-> Malonyl-CoA methyl ester + S-Adenosyl-homocysteine  (cytosol)
   Genes: vvl:VV93_v1c12430 or pge:LG71_20940 or lus:E5843_02715 or ppse:BN5_3914 or tgr:Tgr7_3013

Genes: brn:D1F64_08805, miv:C4E04_09330, thi:THI_0754, wci:WS105_0555, sgl:SG1466, ppd:Ppro_2092, siw:GH266_17600, vvl:VV93_v1c12430, pge:LG71_20940, lus:E5843_02715, ppse:BN5_3914, tgr:Tgr7_3013

Subsystem: Biotin metabolism